Porphyrin and chlorophyll metabolism in Serratia sp. AS13
Subsystem of Path2Models BMID000000142386, a genome-scale metabolic model of Serratia sp. AS13. It holds 22 reactions and 21 genes.
The model assigns no subsystems; reactions are grouped by the KEGG pathway of their KEGG reaction, so a group may be only a fragment of its pathway. Arrows are two-way because the pipeline did not curate directions.

1. succinyl-CoA:glycine C-succinyltransferase (decarboxylating) (MNXR628_i), EC 2.3.1.37
   H(+) + glycine + succinyl-CoA(5-) ⇌ CoA + CO(2) + 5-aminolevulinate  (intracellular)
   Genes: SerAS13_1778
   KEGG R00830

2. 5-aminolevulinate hydro-lyase (adding 5-aminolevulinate and cyclizing; porphobilinogen-forming) (MNXR4380_i), EC 4.2.1.24
   H(+) + 2 H2O + porphobilinogen(1-) ⇌ 2 5-aminolevulinate  (intracellular)
   Genes: SerAS13_0210
   KEGG R00036

3. (S)-4-Amino-5-oxopentanoate 4,5-aminomutase (MNXR2422_i), EC 5.4.3.8
   5-aminolevulinate ⇌ (S)-4-amino-5-oxopentanoic acid zwitterion  (intracellular)
   Genes: SerAS13_0716
   KEGG R02272

4. L-glutamate-semialdehyde: NADP+ oxidoreductase(L-glutamyl-tRNA(Glu)-forming) (MNXR48203_i), EC 1.2.1.70
   H(+) + NADPH + L-glutamyl-tRNA(Glu) ⇌ (S)-4-amino-5-oxopentanoic acid zwitterion + NADP(+) + tRNA(Glu)  (intracellular)
   Genes: SerAS13_1942
   KEGG R04109

5. L-glutamate:tRNA(Glu) ligase (AMP-forming) (MNXR48752_i), EC 6.1.1.17, 6.1.1.24
   ATP + L-glutamate + tRNA(Glu) ⇌ diphosphate(3-) + AMP + L-glutamyl-tRNA(Glu)  (intracellular)
   Genes: SerAS13_3612
   KEGG R05578

6. protoheme IX farnesyltransferase (MNXR55622_i), EC 2.5.1.-
   H2O + heme b + Farnesyl diphosphate ⇌ diphosphate(3-) + ferroheme o  (intracellular)
   Genes: SerAS13_0999
   KEGG R07411

7. coproporphyrinogen-III:S-adenosyl-L-methionine oxidoreductase(decarboxylating) (MNXR1273_i), EC 1.3.99.22
   2 CO(2) + 2 5'-deoxyadenosine + protoporphyrinogen(2-) + 2 L-methionine zwitterion ⇌ 2 S-adenosyl-L-methionine + coproporphyrinogen III(4-)  (intracellular)
   Genes: SerAS13_4239 or SerAS13_4971 or SerAS13_3660
   KEGG R06895

8. S-adenosyl-L-methionine:uroporphyrin-III C-methyltransferase (MNXR32574_i), EC 2.1.1.107
   H(+) + 2 S-adenosyl-L-homocysteine + dihydrosirohydrochlorin ⇌ 2 S-adenosyl-L-methionine + uroporphyrinogen III(8-)  (intracellular)
   Genes: SerAS13_0136 or SerAS13_0744 or SerAS13_2989 or SerAS13_4691
   KEGG R03194

9. Uroporphyrinogen-III carboxy-lyase (MNXR5288_i), EC 4.1.1.37
   4 H(+) + uroporphyrinogen III(8-) ⇌ 4 CO(2) + coproporphyrinogen III(4-)  (intracellular)
   Genes: SerAS13_0248
   KEGG R03197

10. Coproporphyrinogen:oxygen oxidoreductase(decarboxylating) (MNXR1272_i), EC 1.3.3.3
   2 H(+) + dioxygen + coproporphyrinogen III(4-) ⇌ 2 CO(2) + 2 H2O + protoporphyrinogen(2-)  (intracellular)
   Genes: SerAS13_3660 or SerAS13_4239 or SerAS13_4971
   KEGG R03220

11. Uroporphyrinogen I carboxy-lyase (MNXR5289_i), EC 4.1.1.37
   4 H(+) + uroporphyrinogen I ⇌ 4 CO(2) + coproporphyrinogen I  (intracellular)
   Genes: SerAS13_0248
   KEGG R04972

12. protoporphyrinogen IX:menaquinone oxidoreductase (MNXR61165_i), EC 1.3.5.3
   Protoporphyrin + 3 Menaquinol ⇌ protoporphyrinogen(2-) + 3 Menaquinone  (intracellular)
   Genes: SerAS13_0221
   KEGG R09489

13. protoporphyrinogen-IX:oxygen oxidoreductase (MNXR56673_i), EC 1.3.3.4
   3 hydrogen peroxide + Protoporphyrin ⇌ protoporphyrinogen(2-) + 3 dioxygen  (intracellular)
   Genes: SerAS13_0221
   KEGG R03222

14. Fe(II):oxygen oxidoreductase (MNXR2250_i), EC 1.16.3.1
   4 H(+) + 4 Fe(2+) + dioxygen ⇌ 4 Fe(3+) + 2 H2O  (intracellular)
   Genes: SerAS13_1892
   KEGG R00078

15. Hydroxymethylbilane hydro-lyase(cyclizing) (MNXR5287_i), EC 4.2.1.75
   H2O + uroporphyrinogen III(8-) ⇌ preuroporphyrinogen(8-)  (intracellular)
   Genes: SerAS13_0137
   KEGG R03165

16. porphobilinogen:(4-[2-carboxyethyl]-3-[carboxymethyl]pyrrol-2-yl)methyltransferase (hydrolysing) (MNXR2980_i), EC 2.5.1.61, 4.2.1.24, 4.3.1.8
   H2O + 4 porphobilinogen(1-) ⇌ 4 NH4(+) + preuroporphyrinogen(8-)  (intracellular)
   Genes: SerAS13_0138
   KEGG R00084

17. protoheme ferro-lyase (protoporphyrin-forming) (MNXR55401_i), EC 4.99.1.1
   2 H(+) + heme b ⇌ Fe(2+) + Protoporphyrin  (intracellular)
   Genes: SerAS13_1071
   KEGG R00310

18. S-Adenosyl-L-methionine:uroporphyrin-III C-methyltransferase (MNXR55914_i), EC 4.99.1.4
   H(+) + 2 H(+) + siroheme ⇌ Fe(2+) + sirohydrochlorin  (intracellular)
   Genes: SerAS13_0744 or SerAS13_4691
   KEGG R02864

19. S-Adenosyl-L-methionine:uroporphyrin-III C-methyltransferase (MNXR32398_i), EC 1.3.1.76, 2.1.1.107
   H(+) + NADH(2-) + sirohydrochlorin ⇌ NAD(+) + dihydrosirohydrochlorin  (intracellular)
   Genes: SerAS13_0744 or SerAS13_4691
   KEGG R03947

20. NADH:cob(III)alamine oxidoreductase (MNXR59111_i), EC 1.16.1.3
   H(+) + 2 H2O + NAD(+) + 2 cob(II)alamin ⇌ 2 H(+) + NADH(2-) + 2 hydroxocobalamin  (intracellular)
   Genes: SerAS13_0214
   KEGG R00097

21. ATP:cob(I)yrinic acid-a,c-diamide Cobeta-adenosyltransferase (MNXR55175_i), EC 2.5.1.17
   H(+) + ATP + Cob(I)yrinate a,c diamide ⇌ adenosylcob(III)yrinate a,c-diamide + triphosphate(4-)  (intracellular)
   Genes: SerAS13_2657
   KEGG R05220

22. ATP:cobinamide Cobeta-adenosyltransferase (MNXR1053_i), EC 2.5.1.17
   H(+) + cob(I)inamide + ATP ⇌ triphosphate(4-) + adenosylcobinamide  (intracellular)
   Genes: SerAS13_2657
   KEGG R07268

Genes: SerAS13_1778, SerAS13_4239, SerAS13_4971, SerAS13_3660, SerAS13_0214, SerAS13_0999, SerAS13_1071, SerAS13_1892, SerAS13_0248, SerAS13_0137, SerAS13_0136, SerAS13_0744, SerAS13_2989, SerAS13_4691, SerAS13_0138, SerAS13_0210, SerAS13_0716, SerAS13_1942, SerAS13_3612, SerAS13_2657, SerAS13_0221